333849.47 (emmamglass/PATHGENN), a genome-scale metabolic model of Enterococcus faecium DO: subsystems with one or two reactions
The model file names no subsystems; reactions are grouped by the subsystem or pathway that their identifiers have in BiGG, VMH, KEGG or MetaCyc, so a group may be only a fragment of its pathway.
The model names genes by KEGG entries, such as efc:EFAU004_01009. These are probably homologs, not this organism's own genes.

- ribose-5-phosphate + Aminofructose 6-phosphate ⇌ Iminoerythrose 4-phosphate + Sedoheptulose7-phosphate in the cytosol. 1-deoxy-1-imino-D-erythrose 4-phosphate synthase (EC 2.2.1.1), encoded by efc:EFAU004_01009 or apv:Apar_0129.
Subsystem: Biosynthesis of ansamycins

- Acrylamide + H2O → NH3 + Acrylate in the cytosol. Acrylamidase (EC 3.5.1.4), encoded by efc:EFAU004_00894 or lagg:B0E33_10030 or vei:Veis_0353.
- 3-Vinylcatechol + O2 → 2-Hydroxy-6-oxoocta-2,4,7-trienoate + H+ in the cytosol. rxn03704 (EC 1.13.11.2), encoded by efc:EFAU004_02325.
Subsystem: Styrene degradation

- L-Ascorbate + Protein N-pros-phosphohistidine ⇌ L-Ascorbate 6-phosphate + Protein histidine in the cytosol. rxn07486 (EC 2.7.1.69), encoded by efc:EFAU004_00939 or bcir:C2I06_15950 or pih:UB51_09680 or bli:BL01774 or blh:BaLi_c05120 or eav:EH197_03245 or efu:HMPREF0351_10365 or efc:EFAU004_01270 or efu:HMPREF0351_11023 or efc:EFAU004_00355 or efc:EFAU004_01271 or efc:EFAU004_00938 or vpn:A21D_03954.
- L-Ascorbate 6-phosphate + H2O ⇌ 3-keto-L-gulonate-6-phosphate in the cytosol. L-ascorbate 6-phosphate lactonase (EC 3.1.1.-), encoded by efc:EFAU004_01273 or ppsc:EHS13_04900.
Subsystem: Ascorbate and aldarate metabolism

- H2CO3 + H+ ⇌ H2O + CO2 in the cytosol. Carbonic acid hydro-lyase (EC 4.2.1.1), encoded by ase:ACPL_6843 or sur:STAUR_2177 or efc:EFAU004_00960.
Subsystem: cyanate degradation

- Pyruvate + ATP + H2CO3 → Oxaloacetate + ADP + Phosphate + H+ in the cytosol. Pyruvic Carboxylase (EC 6.4.1.1), encoded by efc:EFAU004_01084.
- Q + Succinate ⇌ QH2 + Fumarate in the cytosol. Complex_II (EC 1.3.5.1), encoded by efc:EFAU004_00664 or vte:BHY08_06880 or tau:Tola_2554.
Subsystem: Citrate cycle (TCA cycle)

- Undecaprenyl phosphate alpha-L-Ara4FN + H2O ⇌ Undecaprenyl phosphate alpha-L-Ara4N + Formate in the cytosol. 4-Deoxy-4-Formamido-L-Arabinose-Phosphoundecaprenol Amidohydrolase (EC 3.5.1.-), encoded by yhi:D5F51_07875.
Subsystem: polymyxin resistance

- CoA + ATP + Propionate → AMP + Propionyl-CoA + PPi + H+ in the cytosol. Propionate--Coa Ligase (EC 6.2.1.1, 6.2.1.17), encoded by llm:llmg_0627 or tsc:TSC_c07440.
Subsystem: beta-alanine biosynthesis II

- H2O + Trehalose 6-phosphate ⇌ beta-D-Glucose + beta-D-Glucose 6-phosphate in the cytosol. R06113 (EC 3.2.1.122, 3.2.1.93), encoded by efc:EFAU004_01280 or efc:EFAU004_00447 or elp:P12B_c3817.
Subsystem: trehalose degradation I (low osmolarity)

- 5-Fluoromuconolactone + H2O ⇌ F- + 2 H+ + Maleylacetate in the cytosol. 5-fluoromuconolactone lactonohydrolase (EC 3.1.1.45), encoded by llu:AKJ09_01258 or lgl:AO203_08880.
- 4-Fluoromuconolactone + H2O ⇌ 2 H+ + F- + Maleylacetate in the cytosol. 4-fluoromuconolactone lactonohydrolase (EC 3.1.1.45), encoded by llu:AKJ09_01258 or lgl:AO203_08880.
Subsystem: Fluorobenzoate degradation

- 2-Chloro-5-methyl-cis-dienelactone + H2O ⇌ 2-Chloro-5-methylmaleylacetate + H+ in the cytosol. Dienelactone Hydrolase (EC 3.1.1.45), encoded by llu:AKJ09_01258 or lgl:AO203_08880.
- 3-Chloro-2-methylmaleylacetate + H+ → 3-Chloro-2-methyldienelactone + H2O in the cytosol. Dienelactone Hydrolase (EC 3.1.1.45), encoded by llu:AKJ09_01258 or lgl:AO203_08880.
Subsystem: Toluene degradation

- FMN + (S)-4-Hydroxymandelate ⇌ FMNH2 + 4-Hydroxybenzoylformate in the cytosol. rxn04482, encoded by mrm:A7982_09601 or amd:AMED_0893.
Subsystem: Biosynthesis of vancomycin group antibiotics

- GM2 + H2O ⇌ N-Acetyl-beta-D-galactosamine + GM3 in the cytosol. N-Acetyl-D-galactosaminyl-(N-acetylneuraminyl)-D-galactosyl-D- glucosylceramide N-acetylhexosaminohydrolase (EC 3.2.1.52), encoded by efu:HMPREF0351_12990 or smb:smi_1537.
Subsystem: Glycosphingolipid biosynthesis - ganglio series

- O-Acetyl-L-serine + Selenide ⇌ Selenocysteine + Acetate in the cytosol. O3-Acetyl-L-serine acetate-lyase (adding hydrogen sulfide) (EC 2.5.1.47), encoded by efc:EFAU004_00464 or efu:HMPREF0351_11313 or efau:EFAU085_01339.
Subsystem: superpathway of seleno-compound metabolism

- Butirosin B ⇌ Butirosin A in the cytosol. R08911 (EC 5.1.3.-), encoded by ag:BAE07069.
- NAD + FMNH2 ⇌ NADH + FMN + H+ in the cytosol. FMNH2:NAD+ oxidoreductase (EC 1.5.1.-, 1.5.1.29, 1.5.1.39), encoded by lde:LDBND_1905.
Subsystem: Butirosin and neomycin biosynthesis

- Plasmenylethanolamine + H2O ⇌ Aminoethanol + 2-Acyl-1-(1-alkenyl)-sn-glycero-3-phosphate + H+ in the cytosol. R07385 (EC 3.1.4.4), encoded by hsz:ACP92_12375.
Subsystem: Ether lipid metabolism

- H2O + H+ + 5-Methylthioadenosine ⇌ 5'-Deoxy-5'-methylthioinosine + NH3 in the cytosol. S-Methyl-5'-Thioadenosine Amidohydrolase (EC 3.5.4.31), encoded by vcy:IX92_14695.
Subsystem: S-methyl-5'-thioadenosine degradation III

- (2-Naphthyl)methanol + NAD ⇌ 2-Naphthaldehyde + NADH + H+ in the cytosol. Alcohol:Nad+ Oxidoreductase (EC 1.1.1.1), encoded by reh:H16_B1699 or efc:EFAU004_00331 or lros:LROSL1_0248 or bal:BACI_c34570 or efc:EFAU004_00239.
- 1-Naphthalenemethanol + NAD ⇌ 1-Naphthaldehyde + NADH + H+ in the cytosol. 1-Hydroxymethylnaphthalene:Nad+ Oxidoreductase (EC 1.1.1.1), encoded by reh:H16_B1699 or efc:EFAU004_00331 or lros:LROSL1_0248 or bal:BACI_c34570 or efc:EFAU004_00239.
Subsystem: Naphthalene degradation

- 1-Alcohol + NAD ⇌ RCHO + NADH + H+ in the cytosol. primary_alcohol:NAD+ oxidoreductase (EC 1.1.1.1, 1.1.1.71), encoded by reh:H16_B1699 or efc:EFAU004_00331 or lros:LROSL1_0248 or bal:BACI_c34570 or efc:EFAU004_00239.
- Crotonyl-CoA + H2O ⇌ (S)-3-Hydroxybutyryl-CoA in the cytosol. Probable Enoyl-Coa Hydratase/Isomerase (EC 4.2.1.-, 4.2.1.17, 4.2.1.55), encoded by dex:HWD60_13890.
Subsystem: Fatty Acid Degradation

- Retinol + NAD ⇌ Retinal + NADH + H+ in the cytosol. Retinol Dehydrogenase (EC 1.1.1.1, 1.1.1.105), encoded by reh:H16_B1699 or efc:EFAU004_00331 or lros:LROSL1_0248 or bal:BACI_c34570 or apac:S7S_18390.
Subsystem: Retinol metabolism

- 3-Oxostearoyl-CoA + NADPH + H+ ⇌ 3-Hydroxystearoyl-CoA + NADP in the cytosol. rxn07573 (EC 1.1.1.-), encoded by mpli:E1742_00135 or efc:EFAU004_00167 or efc:EFAU004_01321.
Subsystem: Biosynthesis of unsaturated fatty acids

- (R)-Lipoic acid + ATP → PPi + Lipoyl-AMP in the cytosol. ATP:lipoate adenylyltransferase (EC 2.7.7.63), encoded by pbor:BSF38_04413 or efc:EFAU004_00732.
- Lipoyl-AMP + Apoprotein ⇌ Protein N6-(lipoyl)lysine + AMP + 2 H+ in the cytosol. rxn07585 (EC 2.7.7.63), encoded by pbor:BSF38_04413 or efc:EFAU004_00732.
Subsystem: Lipoic acid metabolism

- 3-Hydroxybutanoyl-CoA ⇌ H2O + Crotonyl-CoA in the cytosol. Atech2 (EC 4.2.1.119, 4.2.1.17, 4.2.1.55), encoded by dex:HWD60_13890.
Subsystem: unsaturated, even numbered fatty acid beta-oxidation

- dTDP-3-amino-3,6-dideoxy-alpha-D-galactopyranose + Acetyl-CoA → dTDP-3-N-acetyl-alpha-D-fucosamine + CoA + H+ in the cytosol. acetyl-CoA:dTDP-3-amino-3,6-dideoxy-alpha-D-galactopyranose 3-N-acetyltransferase (EC 2.3.1.197), encoded by ag:AAS55721.
Subsystem: dTDP-3-acetamido-alpha-D-fucose biosynthesis

- NAD + CoA + Pyruvate ⇌ NADH + CO2 + Acetyl-CoA in the cytosol. Pyruvate Dehydrogenase (EC 1.2.1.-, 1.2.1.M10, 1.2.4.1), encoded by efc:EFAU004_01092 or efc:EFAU004_01091 or efc:EFAU004_01093 or efc:EFAU004_01094.
Subsystem: pyruvate fermentation to acetate and lactate I

- (2S)-2-hydroxy-2-methyl-3-oxobutanoate + H+ → (-)-acetoin + CO2 in the cytosol. (S)-2-Hydroxy-2-Methyl-3-Oxobutanoate Carboxy-Lyase (EC 4.1.1.5), encoded by efc:EFAU004_01801.
- Butanal + NAD + CoA ⇌ Butyryl-CoA + NADH + H+ in the cytosol. butanal dehydrogenase (EC 1.2.1.10, 1.2.1.57, 1.2.1.87), encoded by efc:EFAU004_00239.
Subsystem: Butanoate metabolism

- 3-Ketolactose + H2O ⇌ 3-Keto-beta-D-galactose + beta-D-Glucose in the cytosol. 3-Ketolactose Hydrolase (EC 3.2.1.23), encoded by fmg:HYN48_03960 or efu:HMPREF0351_12989 or efau:EFAU085_01667 or pmw:B2K_29645 or efc:EFAU004_01583.
Subsystem: lactose degradation II

- Cephalosporin C + H2O ⇌ Deacetylcephalosporin C + Acetate + H+ in the cytosol. Cephalosporin-C acetylhdrolase (EC 3.1.1.41), encoded by bcoh:BC6307_05935.
Subsystem: Penicillin and cephalosporin biosynthesis

- fructoselysine + ATP ⇌ Fructoselysine 6-phosphate + ADP + H+ in the cytosol. rxn11510 (EC 2.7.1.-, 2.7.1.218), encoded by efu:HMPREF0351_12786 or efu:HMPREF0351_12897.
Subsystem: fructoselysine and psicoselysine degradation

- Ciliatine + Pyruvate ⇌ Phosphonoacetaldehyde + L-Alanine in the cytosol. (2-Aminoethyl)phosphonate:pyruvate aminotransferase (EC 2.6.1.37), encoded by efu:HMPREF0351_11688.
- Phosphonoacetaldehyde + H2O → Phosphate + H+ + Acetaldehyde in the cytosol. 2-Phosphonoacetaldehyde phosphonohydrolase (EC 3.11.1.1), encoded by efc:EFAU004_01732 or efm:M7W_1184.
Subsystem: Phosphonate and phosphinate metabolism

- Glu-tRNA(Gln) + H2O + ATP + L-Glutamine ⇌ Gln-tRNA(Gln) + ADP + Phosphate + L-Glutamate + H+ in the cytosol. Glu-Trna(Gln):L-Glutamine Amido-Ligase(Adp-Forming) (EC 6.3.5.7), encoded by efc:EFAU004_01654 or efc:EFAU004_01653 or mru:mru_1426 or efc:EFAU004_01652.
- Asn-tRNA(Asn) + ADP + Phosphate + L-Glutamate + 2 H+ ⇌ Asp-tRNA(Asn) + H2O + ATP + L-Glutamine in the cytosol. Asp-tRNA(Asn):L-glutamine amido-ligase (ADP-forming) (EC 6.3.5.6), encoded by efc:EFAU004_01654 or efc:EFAU004_01653 or efc:EFAU004_01652.
Subsystem: Aminoacyl-tRNA biosynthesis

- NAD + Succinate ⇌ NADH + H+ + Fumarate in the cytosol. Nadh-Dependent Fumarate Reductase (EC 1.3.1.6), encoded by trd:THERU_02775.
- NADP + Propionyl-CoA ⇌ NADPH + H+ + Acrylyl-CoA in the cytosol. Propanoyl-Coa:Nadp+ 2-Oxidoreductase, Nucleus (EC 1.3.1.-, 1.3.1.84), encoded by efc:EFAU004_00670.
Subsystem: Carbon fixation pathways in prokaryotes

- Phosphoenolpyruvate + Glycerone → Pyruvate + Glycerone-phosphate in the cytosol. Phosphoenolpyruvate:glycerone phosphotransferase (EC 2.7.1.121), encoded by cai:Caci_1098 or efc:EFAU004_00393 or efc:EFAU004_00394 or rle:RL1751 or efc:EFAU004_00392.
Subsystem: glycerol degradation V

- N-(6-Aminohexanoyl)-6-aminohexanoate + H2O ⇌ 2 Epsilcapramine in the cytosol. N-(6-Aminohexanoyl)-6-aminohexanoate amidohydrolase (EC 3.5.1.46), encoded by arr:ARUE_c40930.
Subsystem: nylon-6 oligomer degradation

- UDP-2,3-bis(3-hydroxytetradecanoyl)glucosamine + Lipid X ⇌ Lipid A disaccharide + UDP in the cytosol. Udp-2,3-Bis(3-Hydroxytetradecanoyl)Glucosamine:2,3-Bis-(3-Hydroxytetradecanoyl)-Alpha-D-Glucosaminyl-1-Phosphate 2,3-Bis(3-Hydroxytetradecanoyl)-Glucosaminyltransferase (EC 2.4.1.182), encoded by bacc:BRDCF_p905.
- KDO + CTP → CMP-KDO + PPi + H+ in the cytosol. CTP:3-deoxy-D-manno-octulosonate cytidylyltransferase (EC 2.7.7.38), encoded by lyj:FKV23_08795.
Subsystem: Lipopolysaccharide biosynthesis

- Acetoacetyl-CoA + H2O + Acetyl-CoA → CoA + H+ + HMG-CoA in the cytosol. Hydroxymethylglutaryl Coa Synthase, Mitochondrial (EC 2.3.3.10, 4.1.3.5), encoded by efc:EFAU004_01240.
Subsystem: Synthesis and degradation of ketone bodies

- Molybdate + 5'-O-{[({[(5aR,8R,9aR)-2-amino-4-oxo-6-sulfanyl-7-sulfido-3,5,5a,8,9a,10-hexahydro-4H-pyrano[3,2-g]pteridin-8-yl]methoxy}phosphinato)oxy]phosphinato}adenosine + H+ ⇌ Mo-molybdopterin + H2O + AMP in the cytosol. Adenylyl-Molybdopterin:Molybdate Molybdate Transferase (Amp-Forming) (EC 2.10.1.1), encoded by iva:Isova_2221 or lxl:KDY119_02433 or aai:AARI_04680.
Subsystem: molybdenum cofactor biosynthesis

- N-Cyclohexylformamide + H+ ⇌ Cyclohexyl isocyanide + H2O in the cytosol. N-cyclohexylformamide hydro-lyase (EC 4.2.1.103), encoded by sip:N597_07555.
- 2-Oxepanone + H2O → 6-Hydroxyhexanoate + H+ in the cytosol. epsilon-Caprolactone lactonohydrolase (EC 3.1.1.-, 3.1.1.17), encoded by lmoi:VV02_16325.
Subsystem: Caprolactam degradation

- Plicamycin → 4'-keto-mithramycin + 2 H+ in the cytosol. R09354, encoded by ag:CAK50787.
Subsystem: Biosynthesis of type II polyketide products

- Dolichyl phosphate + H+ + GDP-mannose ⇌ Dolichyl phosphate D-mannose + GDP in the cytosol. GDPmannose:dolichyl-phosphate O-beta-D-mannosyltransferase (EC 2.4.1.83), encoded by mag:amb1082 or nph:NP_4658A.
Subsystem: N-Glycan biosynthesis

- 15(S)-HPETE + 2 GSH → Oxidized glutathione + 15(S)-HETE + H2O in the cytosol. Glutathione: 15-HPETE oxidoreductase (EC 1.11.1.9), encoded by efc:EFAU004_00461.
- 5(S)-HPETE + 2 GSH → 5-HETE + H2O + Oxidized glutathione in the cytosol. Glutathione: 5-HPETE oxidoreductase (EC 1.11.1.9), encoded by efc:EFAU004_00461.
Subsystem: Arachidonic acid metabolism

- NAD + CoA + 2-Oxoglutarate ⇌ Succinyl-CoA + NADH + CO2 in the cytosol. 2-Oxoglutarate dehydrogenase complex (EC 1.2.1.M9, 1.2.4.2, 1.8.1.4), encoded by efc:EFAU004_01091.
Subsystem: superpathway of cytosolic glycolysis (plants), pyruvate dehydrogenase and TCA cycle

- Estrone 3-sulfate + H2O → Estrone + Sulfate + H+ in the cytosol. Estrone 3-sulfate sulfohydrolase (EC 3.1.6.1, 3.1.6.2), encoded by vir:X953_15095 or efu:HMPREF0351_12962.
Subsystem: Steroid hormone biosynthesis

- ATP + Dephospho-CoA ⇌ 2'-(5''-triphosphoribosyl)-3'-dephospho-CoA + Adenine in the cytosol. Atp:3'-Dephospho-Coa 5-Triphosphoribosyltransferase (EC 2.4.2.52, 2.7.8.25), encoded by auh:AWM75_07060 or efc:EFAU004_00351.
Subsystem: citrate lyase activation

- UDP-N-acetylglucosamine + Undecaprenylphosphate ⇌ Undecaprenyl diphospho N-acetyl-glucosamine + UMP in the cytosol. Udp-N-Acetyl-D-Glucosamine:Undecaprenyl-Phosphate N-Acetyl-D-Glucosamine Phosphotransferase (EC 2.7.8.33), encoded by dti:Desti_2538 or efc:EFAU004_01398.
Subsystem: enterobacterial common antigen biosynthesis

- Ribose ⇌ beta-D-Ribofuranose in the cytosol. D-Ribose Pyranase (EC 5.-.-.-, 5.4.99.-, 5.4.99.62), encoded by efc:EFAU004_00441.
Subsystem: ribose phosphorylation

- 3 NADH-P-OR-NOP + 4 H+ + Nitrite ⇌ 3 NAD(P)+ + 2 H2O + NH3 in the cytosol. Nitrite reductase (NAD(P)H) (EC 1.7.1.4), no gene assigned.
Subsystem: nitrate reduction V (assimilatory)

- p-Aminophenol + H2O + H+ ⇌ NH3 + Quinol in the cytosol. benzene-1,4-diol synthase (EC 3.5.4.-), no gene assigned.
Subsystem: 4-aminophenol degradation

- strcoa + Glycerol-3-phosphate ⇌ 1-octadecanoyl-sn-glycerol 3-phosphate + CoA in the cytosol. Acyl-Coa:Sn-Glycerol-3-Phosphate 1-O-Acyltransferase (EC 2.3.1.15), no gene assigned.
Subsystem: superpathway of phospholipid biosynthesis I (bacteria)

- 2 Fe2+ [extracellular] ⇌ 2 Fe2+ [cytosol]. RXN-9458.ce, no gene assigned.
Subsystem: iron reduction and absorption

- Nitrite [extracellular] + Nitrate [extracellular] ⇌ Nitrite [cytosol] + Nitrate [cytosol]. nitrate transport in via nitrite antiport, no gene assigned.
Subsystem: nitrate reduction I (denitrification)

- 3 H+ + H2S + L-Aspartate4-semialdehyde + 2 Reduced-ferredoxins ⇌ H2O + Homocysteine + 2 Oxidized-ferredoxins in the cytosol. rxn41427_c (EC 2.8.1.m), no gene assigned.
Subsystem: L-methionine biosynthesis IV (archaea)

- Isobutyryl-CoA + 3 H2O + H+ + 2 Malonyl-acyl-carrierprotein- ⇌ (E)-8-methyl-6-nonenoate + 4 O2 + CoA + 2 ACP in the cytosol. RXN-8926, no gene assigned.
- 9 NADPH + 8 H+ + Isobutyryl-CoA + 2 Malonyl-acyl-carrierprotein- ⇌ 5 H2O + 9 NADP + CoA + 2 ACP + (E)-8-methyl-6-nonenoate in the cytosol. rxn41088_c, no gene assigned.
Subsystem: capsaicin biosynthesis

- H2O + 4-Hydroxyphenylacetate ⇌ Acetate + Quinol in the cytosol. 4-Hydroxyphenylacetate Hydrolase (EC 3.1.1.-, 3.1.1.2), no gene assigned.
Subsystem: Bisphenol degradation

- Undecaprenyl diphospho N-acetyl-glucosamine + UDP-N-acetyl-D-mannosamine ⇌ N-Acetyl-beta-D-mannosaminyl-1,4-N-acetyl-D- glucosaminyldiphosphoundecaprenol + UDP in the cytosol. Udp-N-Acetyl-D-Mannosamine:N-Acetyl-Beta-D-Glucosaminyldiphosphoundecaprenol Beta-1,4-N-Acetylmannosaminyltransferase (EC 2.4.1.187), no gene assigned.
Subsystem: poly(ribitol phosphate) wall teichoic acid biosynthesis I (B. subtilis)

- O2 + 3 H+ + Anthranilate + NADH-P-OR-NOP ⇌ CO2 + NH3 + Catechol + NAD(P)+ in the cytosol. Anthranilate Hydroxylase (EC 1.14.12.1), no gene assigned.
Subsystem: indole-3-acetate degradation

- Isopentenyldiphosphate + Farnesyldiphosphate → trans,trans,cis-Geranylgeranyl diphosphate + PPi + H+ in the cytosol. Farnesyl Diphosphate:Isopentenyl Diphosphate Farnesyl Cistransferase (EC 2.5.1.-), no gene assigned.
Subsystem: rubber biosynthesis

- 2 NO ⇌ O2 + N2 in the cytosol. R09996, no gene assigned.
Subsystem: nitrite-dependent anaerobic methane oxidation

- H2O + ATP + 7 H+ + N2 + 6 Reduced-flavodoxins ⇌ ADP + Phosphate + 2 NH3 + 6 Oxidized-flavodoxins in the cytosol. Reduced Flavodoxin:Dinitrogen Oxidoreductase (Atp-Hydrolysing) (EC 1.19.6.1), no gene assigned.
Subsystem: nitrogen fixation II (flavodoxin)

- Pyruvate + L-Aspartate4-semialdehyde → Dihydrodipicolinate + 2 H2O + H+ in the cytosol. L-Aspartate-4-Semialdehyde Hydro-Lyase (Adding Pyruvate And Cyclizing) (EC 4.2.1.52), no gene assigned.
Subsystem: L-lysine biosynthesis I

- D-Glucose [extracellular] + H+ [extracellular] ⇌ D-Glucose [cytosol] + H+ [cytosol]. D-glucose transport in via proton symport, no gene assigned.
Subsystem: 1,3-propanediol biosynthesis (engineered)

- NAD + 2 H2 + 2 Oxidized-ferredoxins ⇌ NADH + 3 H+ + 2 Reduced-ferredoxins in the cytosol. bifurcating [FeFe] hydrogenase (EC 1.12.1.4), no gene assigned.
Subsystem: hydrogen production I

- 2 N5-formyl-N5-hydroxy-L-ornithine + L-Glutamate + L-Lysine + L-Arginine + 2 L-Serine + L-Tyrosine + 2 L-Threonine + L-2,4-Diaminobutyrate ⇌ ferribactin + 12 H2O in the cytosol. RXN-11126, no gene assigned.
- 11 ATP + L-Glutamate + L-Lysine + L-Arginine + 2 L-Serine + L-Tyrosine + 2 L-Threonine + L-2,4-Diaminobutyrate + 2 N5-formyl-N5-hydroxy-L-ornithine ⇌ H2O + 11 PPi + 11 AMP + 22 H+ + ferribactin in the cytosol. rxn42091_c, no gene assigned.
Subsystem: pyoverdine I biosynthesis